Lactobacillus iners UPII 143-D (Tjmoutinho/Lactobacillus): Reactions with no subsystem (part 2 of 2)
Organism: Lactobacillus iners
226 reactions and 152 genes.

- alpha-D-Hexose 1-phosphate <=> alpha-D-Hexose 6-phosphate in the cytosol. alpha-D-Hexose 1-phosphate 1,6-phosphomutase (EC 5.4.2.2), encoded by 928327_._3_._peg_._75.
- H2O + Ala-Leu => L-Alanine + L-Leucine in the cytosol. aminopeptidase (EC 3.4.13.18), encoded by 928327_._3_._peg_._901 or 928327_._3_._peg_._526.
- 24 CDPglycerol + Diglucosyl-1,2 diisotetradecanoylglycerol <=> 24 CMP + 24 H+ + Isotetradecanoyllipoteichoic acid (n=24), linked, unsubstituted in the cytosol. isotetradecanoyl-lipoteichoic acid synthesis (n=24), linked, unsubstituted (EC 2.7.8.12), encoded by 928327_._3_._peg_._136.
- 24 ATP + 24 D-Alanine + Isotetradecanoyllipoteichoic acid (n=24), linked, unsubstituted => 24 PPi + 24 AMP + 48 H+ + Isotetradecanoyllipoteichoic acid (n=24), linked, D-alanine substituted in the cytosol. isotetradecanoyl-lipoteichoic acid synthesis (n=24), unlinked, D-alanine substituted, encoded by 928327_._3_._peg_._1052 or 928327_._3_._peg_._1053.
- 24 UDP-glucose + Isotetradecanoyllipoteichoic acid (n=24), linked, unsubstituted <=> 24 UDP + Isotetradecanoyllipoteichoic acid (n=24), linked, glucose substituted in the cytosol. isotetradecanoyl-lipoteichoic acid synthesis (n=24), linked, glucose substituted (EC 2.4.1.52), encoded by 928327_._3_._peg_._133.
- NAD + Secondary alcohol <=> NADH + H+ + Ketone in the cytosol. Secondary_alcohol:NAD+ oxidoreductase (EC 1.1.1.1), encoded by 928327_._3_._peg_._638.
- => Protein biosynthesis in the cytosol. Protein biosynthesis, encoded by 928327_._3_._peg_._1009 and 928327_._3_._peg_._1017 and 928327_._3_._peg_._1019 and 928327_._3_._peg_._1021 and 928327_._3_._peg_._1057 and 928327_._3_._peg_._1065 and 928327_._3_._peg_._1066 and 928327_._3_._peg_._1067 and 928327_._3_._peg_._1068 and 928327_._3_._peg_._1069 and 928327_._3_._peg_._1070 and 928327_._3_._peg_._1071 and 928327_._3_._peg_._1072 and 928327_._3_._peg_._1073 and 928327_._3_._peg_._1074 and 928327_._3_._peg_._1075 and 928327_._3_._peg_._1076 and 928327_._3_._peg_._1077 and 928327_._3_._peg_._1078 and 928327_._3_._peg_._1079 and 928327_._3_._peg_._1080 and 928327_._3_._peg_._1081 and 928327_._3_._peg_._1082 and 928327_._3_._peg_._1083 and 928327_._3_._peg_._1084 and 928327_._3_._peg_._1085 and 928327_._3_._peg_._1089 and 928327_._3_._peg_._1090 and 928327_._3_._peg_._1091 and 928327_._3_._peg_._1093 and 928327_._3_._peg_._1098 and 928327_._3_._peg_._1099 and 928327_._3_._peg_._1120 and 928327_._3_._peg_._1123 and 928327_._3_._peg_._1135 and 928327_._3_._peg_._1162 and 928327_._3_._peg_._1163 and 928327_._3_._peg_._1171 and 928327_._3_._peg_._1172 and 928327_._3_._peg_._120 and 928327_._3_._peg_._121 and 928327_._3_._peg_._122 and 928327_._3_._peg_._16 and 928327_._3_._peg_._29 and 928327_._3_._peg_._30 and 928327_._3_._peg_._361 and 928327_._3_._peg_._382 and 928327_._3_._peg_._412 and 928327_._3_._peg_._436 and 928327_._3_._peg_._440 and 928327_._3_._peg_._501 and 928327_._3_._peg_._51 and 928327_._3_._peg_._511 and 928327_._3_._peg_._514 and 928327_._3_._peg_._527 and 928327_._3_._peg_._528 and 928327_._3_._peg_._546 and 928327_._3_._peg_._562 and 928327_._3_._peg_._662 and 928327_._3_._peg_._732 and 928327_._3_._peg_._753 and 928327_._3_._peg_._754 and 928327_._3_._peg_._789 and 928327_._3_._peg_._814 and 928327_._3_._peg_._815 and 928327_._3_._peg_._821 and 928327_._3_._peg_._825 and 928327_._3_._peg_._826 and 928327_._3_._peg_._850 and 928327_._3_._peg_._864 and 928327_._3_._peg_._865 and 928327_._3_._peg_._881 and 928327_._3_._peg_._882 and 928327_._3_._peg_._884 and 928327_._3_._peg_._916.
- CTP + 1,2-dihexadec-9-enoyl-sn-glycerol 3-phosphate <=> PPi + H+ + CDP-1,2-dihexadec-9-enoylglycerol in the cytosol. CDP-diacylglycerol synthetase (n-C16:1) (EC 2.7.7.41), encoded by 928327_._3_._peg_._496.
- CTP + 1,2-dianteisopentadecanoyl-sn-glycerol 3-phosphate <=> PPi + H+ + CDP-1,2-dianteisopentadecanoylglycerol in the cytosol. anteisopentadecanoyl-phosphatidate cytidylyltransferase (EC 2.7.7.41), encoded by 928327_._3_._peg_._496.
- NADH + H2O2 + H+ => 2 H2O + NAD in the cytosol. NADH:hydrogen-peroxide oxidoreductase (EC 1.11.1.1), encoded by (928327_._3_._peg_._385 or 928327_._3_._peg_._935) or (928327_._3_._peg_._385 or 928327_._3_._peg_._935).
- 5 H2O + Dextrin => 6 D-Glucose in the cytosol. Maltodextrin glucosidase (dextrin), encoded by 928327_._3_._peg_._78.
- UDP-glucosamine <=> UDP-galactosamine in the cytosol. UDPglucosamine 4-epimerase (EC 5.1.3.16), encoded by 928327_._3_._peg_._636.
- ATP + Phycite <=> ADP + D-Erythritol 4-phosphate in the cytosol. ATP:erythritol 4-phosphotransferase (EC 2.7.1.27), encoded by 928327_._3_._peg_._933.
- H2O + 5-Hydroxyisourate => CO2 + H+ + (R)-Allantoin in the cytosol. rxn04132, no gene assigned.
- L-Lactate + Menaquinone 8 => Pyruvate + Menaquinol 8 in the cytosol. L-Lactate dehydrogenase (menaquinone) (EC 1.1.2.3), encoded by 928327_._3_._peg_._1129 or 928327_._3_._peg_._141.
- 24 CDPglycerol + Diglucosyl-1,2 dianteisopentadecanoylglycerol <=> 24 CMP + 24 H+ + Anteisopentadecanoyllipoteichoic acid (n=24), linked, unsubstituted in the cytosol. anteisopentadecanoyl-lipoteichoic acid synthesis (n=24), linked, unsubstituted (EC 2.7.8.12), encoded by 928327_._3_._peg_._136.
- 24 UDP-glucose + Anteisopentadecanoyllipoteichoic acid (n=24), linked, unsubstituted <=> 24 UDP + Anteisopentadecanoyllipoteichoic acid (n=24), linked, glucose substituted in the cytosol. anteisopentadecanoyl-lipoteichoic acid synthesis (n=24), linked, glucose substituted (EC 2.4.1.52), encoded by 928327_._3_._peg_._133.
- 24 ATP + 24 D-Alanine + Anteisopentadecanoyllipoteichoic acid (n=24), linked, unsubstituted => 24 PPi + 24 AMP + 47 H+ + Anteisopentadecanoyllipoteichoic acid (n=24), linked, D-alanine substituted in the cytosol. anteisopentadecanoyl-lipoteichoic acid synthesis (n=24), unlinked, D-alanine substituted, encoded by 928327_._3_._peg_._1052 or 928327_._3_._peg_._1053.
- D-mannose-6-phosphate <=> D-fructose-6-phosphate in the cytosol. D-mannose-6-phosphate aldose-ketose-isomerase (EC 5.3.1.8), encoded by 928327_._3_._peg_._485.
- ITP + D-fructose-6-phosphate <=> H+ + IDP + D-fructose-1,6-bisphosphate in the cytosol. ITP:D-fructose-6-phosphate 1-phosphotransferase (EC 2.7.1.11), encoded by 928327_._3_._peg_._1041 or 928327_._3_._peg_._1042.
- UTP + D-fructose-6-phosphate <=> UDP + H+ + D-fructose-1,6-bisphosphate in the cytosol. UTP:D-fructose-6-phosphate 1-phosphotransferase (EC 2.7.1.11), encoded by 928327_._3_._peg_._1041 or 928327_._3_._peg_._1042.
- ADP + D-fructose-6-phosphate <=> AMP + 2 H+ + D-fructose-1,6-bisphosphate in the cytosol. ADP:D-fructose-6-phosphate 1-phosphotransferase (EC 2.7.1.146), encoded by 928327_._3_._peg_._390.
- CTP + D-fructose-6-phosphate <=> H+ + CDP + D-fructose-1,6-bisphosphate in the cytosol. CTP:D-fructose-6-phosphate 1-phosphotransferase (EC 2.7.1.11), encoded by 928327_._3_._peg_._1041 or 928327_._3_._peg_._1042.
- D-glucose-6-phosphate <=> D-fructose-6-phosphate in the cytosol. D-glucose-6-phosphate aldose-ketose-isomerase (EC 5.3.1.9), encoded by 928327_._3_._peg_._481.
- ATP + Protein histidine <=> ADP + H+ + Protein N-pros-phosphohistidine in the cytosol. ATP:protein-L-histidine N(pi)-phosphotransferase (EC 2.7.13.1), encoded by 928327_._3_._peg_._589 or 928327_._3_._peg_._637.
- CTP + 1,2-dioctadec-11-enoyl-sn-glycerol 3-phosphate <=> PPi + H+ + CDP-1,2-dioctadec-11-enoylglycerol in the cytosol. CDP-diacylglycerol synthetase (n-C18:1) (EC 2.7.7.41), encoded by 928327_._3_._peg_._496.
- CMP-N-acetylneuraminate + GM2 <=> CMP + H+ + GD2 in the cytosol. rxn06750 (EC 2.4.99.8), encoded by 928327_._3_._peg_._519.
- CTP + 1,2-dihexadecanoyl-sn-glycerol 3-phosphate <=> PPi + H+ + CDP-1,2-dihexadecanoylglycerol in the cytosol. CDP-diacylglycerol synthetase (n-C16:0) (EC 2.7.7.41), encoded by 928327_._3_._peg_._496.
- Protein serine <=> [Protein]-D-serine in the cytosol. [Protein]-L-serine epimerase (EC 5.1.1.16), encoded by 928327_._3_._peg_._655.
- ADP + ribose-5-phosphate <=> Phosphate + ADPribose in the cytosol. ADP:D-ribose-5-phosphate adenylyltransferase (EC 2.7.7.35), encoded by 928327_._3_._peg_._137.
- 24 CDPglycerol + Diglucosyl-1,2 diisopentadecanoylglycerol <=> 24 CMP + 24 H+ + Isopentadecanoyllipoteichoic acid (n=24), linked, unsubstituted in the cytosol. isopentadecanoyl-lipoteichoic acid synthesis (n=24), linked, unsubstituted (EC 2.7.8.12), encoded by 928327_._3_._peg_._136.
- 24 UDP-glucose + Isopentadecanoyllipoteichoic acid (n=24), linked, unsubstituted <=> 24 UDP + Isopentadecanoyllipoteichoic acid (n=24), linked, glucose substituted in the cytosol. isopentadecanoyl-lipoteichoic acid synthesis (n=24), linked, glucose substituted (EC 2.4.1.52), encoded by 928327_._3_._peg_._133.
- 24 ATP + 24 D-Alanine + Isopentadecanoyllipoteichoic acid (n=24), linked, unsubstituted => 24 PPi + 24 AMP + 48 H+ + Isopentadecanoyllipoteichoic acid (n=24), linked, D-alanine substituted in the cytosol. isopentadecanoyl-lipoteichoic acid synthesis (n=24), unlinked, D-alanine substituted, encoded by 928327_._3_._peg_._1052 or 928327_._3_._peg_._1053.
- CMP-N-acetylneuraminate + alpha-N-Acetylneuraminyl-2,3-beta-D-galactosyl-R <=> CMP + H+ + alpha-N-Acetylneuraminyl-2,8-alpha-N-acetylneuraminyl-2,3-beta-D- galactosyl-R in the cytosol. CMP-N-acetylneuraminate:alpha-N-acetylneuraminyl-2,3-beta-D-galactoside alpha-2,8-N-acetylneuraminyltransferase (EC 2.4.99.8), encoded by 928327_._3_._peg_._519.
- 3-Lysolecithin <=> 2-Lysolecithin in the cytosol. Lysolecithin 2,3-acylmutase (EC 5.4.1.1), encoded by 928327_._3_._peg_._616.
- CTP + 1,2-diisopentadecanoyl-sn-glycerol 3-phosphate <=> PPi + H+ + CDP-1,2-diisopentadecanoylglycerol in the cytosol. isopentadecanoyl-phosphatidate cytidylyltransferase (EC 2.7.7.41), encoded by 928327_._3_._peg_._496.
- 24 CDPglycerol + Diglucosyl-1,2 dimyristoylglycerol <=> 24 CMP + 24 H+ + Myristoyllipoteichoic acid (n=24), linked, unsubstituted in the cytosol. myristoyl-lipoteichoic acid synthesis (n=24), linked, unsubstituted (EC 2.7.8.12), encoded by 928327_._3_._peg_._136.
- 24 ATP + 24 D-Alanine + Myristoyllipoteichoic acid (n=24), linked, unsubstituted => 24 PPi + 24 AMP + 50 H+ + Myristoyllipoteichoic acid (n=24), linked, D-alanine substituted in the cytosol. myristoyl-lipoteichoic acid synthesis (n=24), unlinked, D-alanine substituted, encoded by 928327_._3_._peg_._1052 or 928327_._3_._peg_._1053.
- 24 UDP-glucose + Myristoyllipoteichoic acid (n=24), linked, unsubstituted <=> 24 UDP + Myristoyllipoteichoic acid (n=24), linked, glucose substituted in the cytosol. myristoyl-lipoteichoic acid synthesis (n=24), linked, glucose substituted (EC 2.4.1.52), encoded by 928327_._3_._peg_._133.
- ATP + NH3 + Undecaprenyl-diphospho-N-acetylmuramoyl--N-acetylglucosamine-L-ala-D-glu-meso-2-6-diaminopimeloyl-D-ala-D-ala => ADP + Phosphate + H+ + Undecaprenyl-diphospho-N-acetylmuramoyl-(N-acetylglucosamine)-L-alanyl-D-glutaminyl-meso-2,6-diaminopimeloyl-D-alanyl-D-alanine in the cytosol. Undecaprenyl-diphospho-N-acetylmuramoyl-(N-acetylglucosamine)- (EC 6.3.1.2), encoded by 928327_._3_._peg_._843.
- 45 CDPglycerol + N-Acetyl-beta-D-mannosaminyl-1,4-N-acetyl-D- glucosaminyldiphosphoundecaprenol <=> 45 CMP + 45 H+ + Prenol-45n teichoic acid in the cytosol. CDP-glycerol:poly(glycerophosphate) glycerophosphotransferase (EC 2.7.8.12), encoded by 928327_._3_._peg_._136.
- 45 UDP-glucose + Prenol-45n teichoic acid <=> 45 UDP + Prenol-45n teichoic acid-glucose substituted in the cytosol. Poly(glycerol-phosphate) alpha-glucosyltransferase (EC 2.4.1.52), encoded by 928327_._3_._peg_._133.
- 45 ATP + 45 D-Alanine + Prenol-45n teichoic acid => 45 PPi + 45 AMP + 90 H+ + Prenol-45n teichoic acid-alanine substituted in the cytosol. D-alanine-poly(phosphoribitol) ligase (EC 6.1.1.13), encoded by (928327_._3_._peg_._1052 or 928327_._3_._peg_._1053) and 928327_._3_._peg_._1049 and 928327_._3_._peg_._1050.
- AMP + Triphosphate <=> ADP + PPi in the cytosol. adenylate kinase (Inorganic triphosphate), encoded by 928327_._3_._peg_._1087.
- H2O + 5-Hydroxyisourate => CO2 + H+ + Allantoin in the cytosol. rxn04133, no gene assigned.
- 24 CDPglycerol + Diglucosyl-1,2 dipalmitoylglycerol <=> 24 CMP + 24 H+ + Palmitoyllipoteichoic acid (n=24), linked, unsubstituted in the cytosol. palmitoyl-lipoteichoic acid synthesis (n=24), linked, unsubstituted (EC 2.7.8.12), encoded by 928327_._3_._peg_._136.
- 24 UDP-glucose + Palmitoyllipoteichoic acid (n=24), linked, unsubstituted <=> 24 UDP + Palmitoyllipoteichoic acid (n=24), linked, glucose substituted in the cytosol. palmitoyl-lipoteichoic acid synthesis (n=24), linked, glucose substituted (EC 2.4.1.52), encoded by 928327_._3_._peg_._133.
- 24 ATP + 24 D-Alanine + Palmitoyllipoteichoic acid (n=24), linked, unsubstituted => 24 PPi + 24 AMP + 48 H+ + Palmitoyllipoteichoic acid (n=24), linked, D-alanine substituted in the cytosol. palmitoyl-lipoteichoic acid synthesis (n=24), unlinked, D-alanine substituted, encoded by 928327_._3_._peg_._1052 or 928327_._3_._peg_._1053.
- H2O2 + trdrd => 2 H2O + trdox in the cytosol. hydrogen peroxide reductase (thioredoxin) (EC 1.11.1.-), encoded by Thioredoxin.
- CMP-N-acetylneuraminate + GM1 <=> CMP + H+ + GD1b in the cytosol. rxn06759 (EC 2.4.99.8), encoded by 928327_._3_._peg_._519.
- CTP + 1,2-ditetradecanoyl-sn-glycerol 3-phosphate <=> PPi + H+ + CDP-1,2-ditetradecanoylglycerol in the cytosol. CDP-diacylglycerol synthetase (n-C14:0) (EC 2.7.7.41), encoded by 928327_._3_._peg_._496.
- O2 + 2 2-Octaprenylphenol => 2 2-Octaprenyl-6-hydroxyphenol in the cytosol. 2-octaprenylphenol hydroxylase, no gene assigned.
- O2 + 2-Octaprenyl-6-methoxyphenol => H2O + 2-Octaprenyl-6-methoxy-1,4-benzoquinone in the cytosol. 2-octaprenyl-6-methoxyphenol hydroxylase, no gene assigned.
- H+ + ocdca + Glycerophosphoglycerol => H2O + 1-Acyl-sn-glycero-3-phosphoglycerol octadecanoyl in the cytosol. Lysophospholipase L1 (2-acylglycerophosphoglycerol, n-C18:0) (periplasm) (EC 3.1.1.5), no gene assigned.
- H+ + ocdca + 1-Acyl-sn-glycero-3-phosphoglycerol octadecanoyl => H2O + Phosphatidylglycerol dioctadecanoyl in the cytosol. Phospholipase A2 (phosphatidylglycerol, n-C18:0) (periplasm) (EC 3.1.1.4), no gene assigned.
- 2 Phosphatidylglycerol dioctadecanoyl => Glycerol + Stearoylcardiolipin (B. subtilis) in the cytosol. stearoyl-cardiolipin synthase, no gene assigned.
- H2O + 30 UDP-glucose + 30 UDP-N-acetyl-D-galactosamine => 30 UDP + 30 H+ + 30 UMP + tcam in the cytosol. TECA4S, no gene assigned.
- H+ + Glycerophosphoethanolamine + ocdca => H2O + 2-Acyl-sn-glycero-3-phosphoethanolamine (n-C18:0) in the cytosol. Lysophospholipase L2 (2-acylglycerophosphoethanolamine, n-C18:0) (EC 3.1.1.5), no gene assigned.
- H+ + ocdca + 2-Acyl-sn-glycero-3-phosphoethanolamine (n-C18:0) => H2O + phosphatidylethanolamine dioctadecanoyl in the cytosol. Phospholipase A1 (phosphatidylethanolamine, n-C18:0) (periplasm) (EC 3.1.1.32), no gene assigned.
- Isopentenyldiphosphate + all-trans-Hexaprenyl diphosphate => PPi + H+ + all-trans-Heptaprenyl diphosphate in the cytosol. trans-hexaprenyltranstransferase (EC 2.5.1.-, 2.5.1.30), no gene assigned.
- Isopentenyldiphosphate + all-trans-Heptaprenyl diphosphate => PPi + H+ + Farnesylfarnesylgeraniol in the cytosol. rxn12008 (EC 2.5.1.-), no gene assigned.
- S-Adenosyl-homocysteine + H+ + Menaquinone 7 => S-Adenosyl-L-methionine + 2dmmq7 in the cytosol. S-adenosylmethione:2-demthylmenaquinone methyltransferase (menaquinone 7), no gene assigned.
- NADH + CO2 + PPi + H+ + 2dmmq7 => NAD + 1-4-Dihydroxy-2-naphthoate + all-trans-Heptaprenyl diphosphate in the cytosol. 1,4-dihydroxy-2-naphthoate octaprenyltransferase, no gene assigned.
- Malonyl-acyl-carrierprotein- + 10-methyl-dodecanoyl-ACP => CO2 + ACP + 12-methyl-3-oxo-tetra-decanoyl-ACP in the cytosol. 10-methyl-dodecanoyl-ACP:malonyl-[acyl-carrier-protein] C-acyltransferase (decarboxylating) (EC 2.3.1.0), no gene assigned.
- Isovaleryl-CoA + ACP => CoA + H+ + isovaleryl-ACP in the cytosol. 3-methylbutanoyl-CoA:[acyl-carrier-protein] transferase (EC 2.3.1.0), no gene assigned.
- Malonyl-acyl-carrierprotein- + isovaleryl-ACP => CO2 + ACP + 5-methyl-3-oxo-hexanoyl-ACP in the cytosol. 3-methylbutanoyl-ACP:malonyl-[acyl-carrier-protein] C-acyltransferase (decarboxylating) (EC 2.3.1.0), no gene assigned.
- 8 H2O + 16 NADP + 7 CO2 + 7 ACP + Octadecanoyl-ACP => 16 NADPH + 15 H+ + Acetoacetyl-ACP + 7 Malonyl-acyl-carrierprotein- in the cytosol. Fatty acid biosynthesis (n-C18:0), no gene assigned.
- Malonyl-acyl-carrierprotein- + 4-methyl-hexanoyl-ACP => CO2 + ACP + 6-methyl-3-oxo-octanoyl-ACP in the cytosol. 4-methyl-hexanoyl-ACP:malonyl-[acyl-carrier-protein] C-acyltransferase (decarboxylating) (EC 2.3.1.0), no gene assigned.
- 2-Methylbutyryl-CoA + ACP => CoA + H+ + 2-methylbutyryl-ACP in the cytosol. 2-methylbutanoyl-CoA:[acyl-carrier-protein] transferase (EC 2.3.1.0), no gene assigned.
- Malonyl-acyl-carrierprotein- + 2-methylbutyryl-ACP => CO2 + ACP + 4-methyl-3-oxo-hexanoyl-ACP in the cytosol. 4-methyl-3-oxo-hexanoyl-ACP:malonyl-[acyl-carrier-protein] C-acyltransferase (decarboxylating) (EC 2.3.1.0), no gene assigned.
- NADPH + H+ + 4-methyl-3-oxo-hexanoyl-ACP => NADP + 4-methyl-3-hydroxy-hexanoyl-ACP in the cytosol. 4-methyl-3-oxo-hexanoyl-ACP:NADP+ oxidoreductase (EC 1.1.1.0), no gene assigned.
- 4-methyl-3-hydroxy-hexanoyl-ACP => H2O + 4-methyl-trans-hex-2-enoyl-ACP in the cytosol. 4-methyl-3-hydroxy-hexanoyl-ACP hydro-lyase (EC 4.2.1.0), no gene assigned.
- NADPH + H+ + 4-methyl-trans-hex-2-enoyl-ACP => NADP + 4-methyl-hexanoyl-ACP in the cytosol. 4-methyl-trans-hex-2-enoyl-ACP:NADP+ oxidoreductase (A-specific) (EC 1.3.1.0), no gene assigned.
- NADPH + H+ + 6-methyl-3-oxo-octanoyl-ACP => NADP + 6-methyl-3-hydroxy-octanoyl-ACP in the cytosol. 6-methyl-3-oxo-octanoyl-ACP:NADP+ oxidoreductase (EC 1.1.1.0), no gene assigned.
- 6-methyl-3-hydroxy-octanoyl-ACP => H2O + 6-methyl-trans-oct-2-enoyl-ACP in the cytosol. 6-methyl-3-hydroxy-octanoyl-ACP hydro-lyase (EC 4.2.1.0), no gene assigned.
- NADPH + H+ + 6-methyl-trans-oct-2-enoyl-ACP => NADP + 6-methyl-octanoyl-ACP in the cytosol. 6-methyl-trans-oct-2-enoyl-ACP:NADP+ oxidoreductase (A-specific) (EC 1.3.1.0), no gene assigned.
- Malonyl-acyl-carrierprotein- + 6-methyl-octanoyl-ACP => CO2 + ACP + 8-methyl-3-oxo-decanoyl-ACP in the cytosol. 6-methyl-octanoyl-ACP:malonyl-[acyl-carrier-protein] C-acyltransferase (decarboxylating) (EC 2.3.1.0), no gene assigned.
- NADPH + H+ + 8-methyl-3-oxo-decanoyl-ACP => NADP + 8-methyl-3-hydroxy-decanoyl-ACP in the cytosol. 8-methyl-3-oxo-decanoyl-ACP:NADP+ oxidoreductase (EC 1.1.1.0), no gene assigned.
- 8-methyl-3-hydroxy-decanoyl-ACP => H2O + 8-methyl-trans-dec-2-enoyl-ACP in the cytosol. 8-methyl-3-hydroxy-decanoyl-ACP hydro-lyase (EC 4.2.1.0), no gene assigned.
- NADH + H+ + 8-methyl-trans-dec-2-enoyl-ACP => NAD + 8-methyl-decanoyl-ACP in the cytosol. 8-methyl-trans-dec-2-enoyl-ACP:NAD+ oxidoreductase (A-specific) (EC 1.3.1.0), no gene assigned.
- Malonyl-acyl-carrierprotein- + 8-methyl-decanoyl-ACP => CO2 + ACP + 10-methyl-3-oxo-dodecanoyl-ACP in the cytosol. 8-methyl-decanoyl-ACP:malonyl-[acyl-carrier-protein] C-acyltransferase (decarboxylating) (EC 2.3.1.0), no gene assigned.
- NADPH + H+ + 10-methyl-3-oxo-dodecanoyl-ACP => NADP + 10-methyl-3-hydroxy-dodecanoyl-ACP in the cytosol. 10-methyl-3-oxo-dodecanoyl-ACP:NADP+ oxidoreductase (EC 1.1.1.0), no gene assigned.
- 10-methyl-3-hydroxy-dodecanoyl-ACP => H2O + 10-methyl-trans-dodec-2-enoyl-ACP in the cytosol. 10-methyl-3-hydroxy-dodecanoyl-ACP hydro-lyase (EC 4.2.1.0), no gene assigned.
- NADH + H+ + 10-methyl-trans-dodec-2-enoyl-ACP => NAD + 10-methyl-dodecanoyl-ACP in the cytosol. 10-methyl-trans-dodec-2-enoyl-ACP:NAD+ oxidoreductase (A-specific) (EC 1.3.1.0), no gene assigned.
- Malonyl-acyl-carrierprotein- + 7-methyl-octanoyl-ACP => CO2 + ACP + 9-methyl-3-oxo-decanoyl-ACP in the cytosol. 7-methyl-octanoyl-ACP:malonyl-[acyl-carrier-protein] C-acyltransferase (decarboxylating) (EC 2.3.1.0), no gene assigned.
- NADPH + H+ + 9-methyl-3-oxo-decanoyl-ACP => NADP + 9-methyl-3-hydroxy-decanoyl-ACP in the cytosol. 9-methyl-3-oxo-decanoyl-ACP:NADP+ oxidoreductase (EC 1.1.1.0), no gene assigned.
- 9-methyl-3-hydroxy-decanoyl-ACP => H2O + 9-methyl-trans-dec-2-enoyl-ACP in the cytosol. 9-methyl-3-hydroxy-decanoyl-ACP hydro-lyase (EC 4.2.1.0), no gene assigned.
- NADH + H+ + 9-methyl-trans-dec-2-enoyl-ACP => NAD + 9-methyl-decanoyl-ACP in the cytosol. 9-methyl-trans-dec-2-enoyl-ACP:NAD+ oxidoreductase (A-specific) (EC 1.3.1.0), no gene assigned.
- Malonyl-acyl-carrierprotein- + 9-methyl-decanoyl-ACP => CO2 + ACP + 11-methyl-3-oxo-dodecanoyl-ACP in the cytosol. 9-methyl-decanoyl-ACP:malonyl-[acyl-carrier-protein] C-acyltransferase (decarboxylating) (EC 2.3.1.0), no gene assigned.
- NADPH + H+ + 11-methyl-3-oxo-dodecanoyl-ACP => NADP + 11-methyl-3-hydroxy-dodecanoyl-ACP in the cytosol. 11-methyl-3-oxo-dodecanoyl-ACP:NADP+ oxidoreductase (EC 1.1.1.0), no gene assigned.
- 11-methyl-3-hydroxy-dodecanoyl-ACP => H2O + 11-methyl-trans-dodec-2-enoyl-ACP in the cytosol. 11-methyl-3-hydroxy-dodecanoyl-ACP hydro-lyase (EC 4.2.1.0), no gene assigned.
- NADH + H+ + 11-methyl-trans-dodec-2-enoyl-ACP => NAD + 11-methyl-dodecanoyl-ACP in the cytosol. 11-methyl-trans-dodec-2-enoyl-ACP:NAD+ oxidoreductase (A-specific) (EC 1.3.1.0), no gene assigned.
- Malonyl-acyl-carrierprotein- + 11-methyl-dodecanoyl-ACP => CO2 + ACP + 13-methyl-3-oxo-tetra-decanoyl-ACP in the cytosol. 11-methyl-dodecanoyl-ACP:malonyl-[acyl-carrier-protein] C-acyltransferase (decarboxylating) (EC 2.3.1.0), no gene assigned.
- NADPH + H+ + 13-methyl-3-oxo-tetra-decanoyl-ACP => NADP + 13-methyl-3-hydroxy-tetra-decanoyl-ACP in the cytosol. 13-methyl-3-oxo-tetra-decanoyl-ACP:NADP+ oxidoreductase (EC 1.1.1.0), no gene assigned.
- 13-methyl-3-hydroxy-tetra-decanoyl-ACP => H2O + 13-methyl-trans-tetra-dec-2-enoyl-ACP in the cytosol. 13-methyl-3-hydroxy-tetra-decanoyl-ACP hydro-lyase (EC 4.2.1.0), no gene assigned.
- NADH + H+ + 13-methyl-trans-tetra-dec-2-enoyl-ACP => NAD + 13-methyl-tetra-decanoyl-ACP in the cytosol. 13-methyl-trans-tetra-dec-2-enoyl-ACP:NAD+ oxidoreductase (A-specific) (EC 1.3.1.0), no gene assigned.
- Malonyl-acyl-carrierprotein- + 13-methyl-tetra-decanoyl-ACP => CO2 + ACP + 15-methyl-3-oxo-hexa-decanoyl-ACP in the cytosol. 13-methyl-tetra-decanoyl-ACP:malonyl-[acyl-carrier-protein] C-acyltransferase (decarboxylating) (EC 2.3.1.0), no gene assigned.
- NADPH + H+ + 15-methyl-3-oxo-hexa-decanoyl-ACP => NADP + 15-methyl-3-hydroxy-hexa-decanoyl-ACP in the cytosol. 15-methyl-3-oxo-hexa-decanoyl-ACP:NADP+ oxidoreductase (EC 1.1.1.0), no gene assigned.
- 15-methyl-3-hydroxy-hexa-decanoyl-ACP => H2O + 15-methyl-trans-hexa-dec-2-enoyl-ACP in the cytosol. 15-methyl-3-hydroxy-hexa-decanoyl-ACP hydro-lyase (EC 4.2.1.0), no gene assigned.
- NADH + H+ + 15-methyl-trans-hexa-dec-2-enoyl-ACP => NAD + 15-methyl-hexa-decanoyl-ACP in the cytosol. 15-methyl-trans-hexa-dec-2-enoyl-ACP:NAD+ oxidoreductase (A-specific) (EC 1.3.1.0), no gene assigned.
- CoA + 2 H+ + 15-methyl-hexa-decanoyl-ACP => fa11coa + ACP in the cytosol. 15-methyl-hexa-decanoyl-ACP:[acyl-carrier-protein] transferase (EC 2.3.1.0), no gene assigned.
- Malonyl-acyl-carrierprotein- + 12-methyl-tetra-decanoyl-ACP => CO2 + ACP + 14-methyl-3-oxo-hexa-decanoyl-ACP in the cytosol. 12-methyl-tetra-decanoyl-ACP:malonyl-[acyl-carrier-protein] C-acyltransferase (decarboxylating) (EC 2.3.1.0), no gene assigned.
- NADPH + H+ + 14-methyl-3-oxo-hexa-decanoyl-ACP => NADP + 14-methyl-3-hydroxy-hexa-decanoyl-ACP in the cytosol. 14-methyl-3-oxo-hexa-decanoyl-ACP:NADP+ oxidoreductase (EC 1.1.1.0), no gene assigned.
- 14-methyl-3-hydroxy-hexa-decanoyl-ACP => H2O + 14-methyl-trans-hexa-dec-2-enoyl-ACP in the cytosol. 14-methyl-3-hydroxy-hexa-decanoyl-ACP hydro-lyase (EC 4.2.1.0), no gene assigned.
- NADPH + H+ + 14-methyl-trans-hexa-dec-2-enoyl-ACP => NADP + 14-methyl-hexa-decanoyl-ACP in the cytosol. 14-methyl-trans-hexa-dec-2-enoyl-ACP:NADP+ oxidoreductase (A-specific) (EC 1.3.1.0), no gene assigned.
- CoA + 2 H+ + 14-methyl-hexa-decanoyl-ACP => fa12coa + ACP in the cytosol. 14-methyl-hexa-decanoyl-ACP:[acyl-carrier-protein] transferase (EC 2.3.1.0), no gene assigned.
- Malonyl-acyl-carrierprotein- + 5-methyl-hexanoyl-ACP => CO2 + ACP + 7-methyl-3-oxo-octanoyl-ACP in the cytosol. 5-methyl-hexanoyl-ACP:malonyl-[acyl-carrier-protein] C-acyltransferase (decarboxylating) (EC 2.3.1.0), no gene assigned.
- NADPH + H+ + 7-methyl-3-oxo-octanoyl-ACP => NADP + 7-methyl-3-hydroxy-octanoyl-ACP in the cytosol. 7-methyl-3-oxo-octanoyl-ACP:NADP+ oxidoreductase (EC 1.1.1.0), no gene assigned.
- 7-methyl-3-hydroxy-octanoyl-ACP => H2O + 7-methyl-trans-oct-2-enoyl-ACP in the cytosol. 7-methyl-3-hydroxy-octanoyl-ACP hydro-lyase (EC 4.2.1.0), no gene assigned.
- NADPH + H+ + 7-methyl-trans-oct-2-enoyl-ACP => NADP + 7-methyl-octanoyl-ACP in the cytosol. 7-methyl-trans-oct-2-enoyl-ACP:NADP+ oxidoreductase (A-specific) (EC 1.3.1.0), no gene assigned.
- NADPH + H+ + 5-methyl-3-oxo-hexanoyl-ACP => NADP + 5-methyl-3-hydroxy-hexanoyl-ACP in the cytosol. 5-methyl-3-oxo-hexanoyl-ACP:NADP+ oxidoreductase (EC 1.1.1.0), no gene assigned.
- 5-methyl-3-hydroxy-hexanoyl-ACP => H2O + 5-methyl-trans-hex-2-enoyl-ACP in the cytosol. 5-methyl-3-hydroxy-hexanoyl-ACP hydro-lyase (EC 4.2.1.0), no gene assigned.
- NADH + H+ + 5-methyl-trans-hex-2-enoyl-ACP => NAD + 5-methyl-hexanoyl-ACP in the cytosol. 5-methyl-trans-hex-2-enoyl-ACP:NAD+ oxidoreductase (A-specific) (EC 1.3.1.0), no gene assigned.
- NADPH + H+ + 12-methyl-3-oxo-tetra-decanoyl-ACP => NADP + 12-methyl-3-hydroxy-tetra-decanoyl-ACP in the cytosol. 12-methyl-3-oxo-tetra-decanoyl-ACP:NADP+ oxidoreductase (EC 1.1.1.0), no gene assigned.
- 12-methyl-3-hydroxy-tetra-decanoyl-ACP => H2O + 12-methyl-trans-tetra-dec-2-enoyl-ACP in the cytosol. 12-methyl-3-hydroxy-tetra-decanoyl-ACP hydro-lyase (EC 4.2.1.0), no gene assigned.
- NADH + H+ + 12-methyl-trans-tetra-dec-2-enoyl-ACP => NAD + 12-methyl-tetra-decanoyl-ACP in the cytosol. 12-methyl-trans-tetra-dec-2-enoyl-ACP:NAD+ oxidoreductase (A-specific) (EC 1.3.1.0), no gene assigned.
- 3 Succinate + Protoporphyrin => 3 Fumarate + ProtoporphyrinogenIX in the cytosol. protoporphyrinogen oxidase (anaerobic) (EC 1.3.3.4), no gene assigned.
- Fumarate + 2-Demethylmenaquinol 8 => Succinate + 2-Demethylmenaquinone 8 in the cytosol. fumarate reductase (EC 1.3.99.1), no gene assigned.